AGORA2 Escherichia coli P0298942 11: Glutathione metabolism
Organism: Escherichia coli P0298942 11
8 reactions and 13 genes.

1. (5-Glutamyl)-peptide:amino-acid 5-glutamyltransferase, EC 2.3.2.2
   L-3-Cyanoalanine + L-glutamate + H+ <-> gamma-Glutamyl-beta-cyanoalanine + H2O  (cytosol)
   Genes: ECP029894211_RS04990

2. (5-Glutamyl)-peptide:amino-acid 5-glutamyltransferase, EC 2.3.2.2
   L-3-Cyanoalanine + L-glutamate + 2 H+ -> gamma-Glutamyl-3-aminopropiononitrile + CO2 + H2O  (cytosol)
   Genes: ECP029894211_RS04990

3. Alanyl Aminopeptidase (Cys-Gly), EC 3.4.11.1, 3.4.11.2, 3.4.11.23, 3.4.13.-, 3.4.13.18
   L-cysteinylglycine + H2O -> L-cysteine + Glycine  (cytosol)
   Genes: ECP029894211_RS21465 or ECP029894211_RS00880 or ECP029894211_RS10460 or ECP029894211_RS17410 or ECP029894211_RS21015 or ECP029894211_RS17940 or ECP029894211_RS09795 or (ECP029894211_RS17940 or ECP029894211_RS00590)

4. Gamma-Glutamylcysteine Synthetase, EC 6.3.2.2
   ATP + L-cysteine + L-glutamate -> ADP + gamma-L-Glutamyl-L-cysteine + H+ + phosphate  (cytosol)
   Genes: ECP029894211_RS09135

5. Glutathione Synthetase, EC 6.3.2.3
   ATP + gamma-L-Glutamyl-L-cysteine + Glycine -> ADP + Reduced glutathione + H+ + phosphate  (cytosol)
   Genes: ECP029894211_RS07925

6. Glutathione Peroxidase, EC 1.11.1.9
   2 Reduced glutathione + Hydrogen peroxide -> Oxidized glutathione + 2 H2O  (cytosol)
   Genes: ECP029894211_RS13815

7. glutathione disulfide reductase, EC 1.8.1.7
   2 Reduced glutathione + NADP+ <-> Oxidized glutathione + H+ + NADPH  (cytosol)
   Genes: ECP029894211_RS04730

8. Gamma-glutamyltransferase, EC 2.3.2.2
   L-cysteinylglycine + L-glutamate -> Reduced glutathione + H2O  (cytosol)
   Genes: ECP029894211_RS04990